Pathway: Metabolic pathways - Mycobacterium tuberculosis variant bovis BCG Tokyo 172 (part 5 of 8)
KEGG pathway mbt01100
Organism: Mycobacterium tuberculosis variant bovis BCG Tokyo 172 (Prokaryotes > Bacteria > Actinomycetota > Mycobacterium)
The steps and any description are KEGG's general ones. This genome's genes are matched to them by orthology.

Thiamine biosynthesis, prokaryotes, AIR (+ DXP/glycine) => TMP/TPP (module M00895, partly present):
6. New starting compound: Aminoimidazole ribotide <=> 4-Amino-2-methyl-5-(phosphooxymethyl)pyrimidine. Aminoimidazole ribotide + S-Adenosyl-L-methionine <=> 4-Amino-2-methyl-5-(phosphooxymethyl)pyrimidine + 5'-Deoxyadenosine + L-Methionine + Formate + CO (R03472, EC 4.1.99.17). Catalysed by phosphomethylpyrimidine synthase: thiC (JTY_0432).
7. 4-Amino-2-methyl-5-(phosphooxymethyl)pyrimidine <=> 4-Amino-5-hydroxymethyl-2-methylpyrimidine diphosphate. ATP + 4-Amino-2-methyl-5-(phosphooxymethyl)pyrimidine <=> ADP + 4-Amino-5-hydroxymethyl-2-methylpyrimidine diphosphate (R04509, EC 2.7.4.7). Catalysed by hydroxymethylpyrimidine/phosphomethylpyrimidine kinase: thiD (JTY_0431).
8. 4-Amino-5-hydroxymethyl-2-methylpyrimidine diphosphate + 2-(2-Carboxy-4-methylthiazol-5-yl)ethyl phosphate <=> Thiamin monophosphate. 4-Amino-5-hydroxymethyl-2-methylpyrimidine diphosphate + 2-(2-Carboxy-4-methylthiazol-5-yl)ethyl phosphate <=> Thiamin monophosphate + Diphosphate + CO2 (R10712, EC 2.5.1.3). Catalysed by thiamine-phosphate pyrophosphorylase: thiE (JTY_0423).
9. Thiamin monophosphate <=> Thiamin diphosphate. ATP + Thiamin monophosphate <=> ADP + Thiamin diphosphate (R00617, EC 2.7.4.16). Catalysed by thiamine-monophosphate kinase: thiL (JTY_2993).

Trehalose biosynthesis, D-glucose-1P => trehalose (module M00565, partly present):
1. D-Glucose 1-phosphate <=> ADP-glucose. Reaction R00948 (glgC), as in step 3 of module M00854.
2. ADP-glucose <=> Amylose. Reaction R02421. No gene is listed for this step.
3. Amylose <=> Starch. Reaction R02110 (glgB, JTY_3049), as in step 5 of module M00854.
4. Starch <=> Maltodextrin. Starch + n H2O <=> (n+1) Maltodextrin (R11261, EC 3.2.1.68). Catalysed by isoamylase: treX (JTY_1592).
5. Maltodextrin <=> 1-alpha-D-[(1->4)-alpha-D-Glucosyl](n-1)-alpha-D-glucopyranoside (R01824, EC 5.4.99.15). Catalysed by (1->4)-alpha-D-glucan 1-alpha-D-glucosylmutase: treY (JTY_1591).
6. 1-alpha-D-[(1->4)-alpha-D-Glucosyl](n-1)-alpha-D-glucopyranoside <=> alpha,alpha-Trehalose. 1-alpha-D-[(1->4)-alpha-D-Glucosyl](n-1)-alpha-D-glucopyranoside + H2O <=> alpha,alpha-Trehalose + Maltodextrin (R11256, EC 3.2.1.141). Catalysed by maltooligosyltrehalose trehalohydrolase: treZa (JTY_1590).

Molybdenum cofactor biosynthesis, GTP => molybdenum cofactor (module M00880, partly present):
1. GTP <=> (8S)-3',8-Cyclo-7,8-dihydroguanosine 5'-triphosphate. GTP + S-Adenosyl-L-methionine + Reduced acceptor <=> (8S)-3',8-Cyclo-7,8-dihydroguanosine 5'-triphosphate + 5'-Deoxyadenosine + L-Methionine + Acceptor (R09394, EC 4.1.99.22). Catalysed by GTP 3',8-cyclase: moaA (JTY_0891), moaA1 (JTY_3129), moaA3 (JTY_3392).
2. (8S)-3',8-Cyclo-7,8-dihydroguanosine 5'-triphosphate <=> Precursor Z. (8S)-3',8-Cyclo-7,8-dihydroguanosine 5'-triphosphate + H2O <=> Precursor Z + Diphosphate (R11372, EC 4.6.1.17). Catalysed by cyclic pyranopterin monophosphate synthase: moaC2 (JTY_0886), moaC (JTY_3131), moaC (JTY_3390).
3. Precursor Z <=> Molybdopterin. Precursor Z + 2 Thiocarboxy-[sulfur-carrier protein] <=> Molybdopterin + 2 Sulfur-carrier protein (R09395, EC 2.8.1.12). Catalysed by molybdopterin synthase catalytic subunit: moaE2 (JTY_0888); MoaE-MoaD fusion protein: moaX (JTY_3389).
4. Molybdopterin <=> Adenylated molybdopterin. Reaction R09726. No gene is listed for this step.
5. Adenylated molybdopterin <=> Molybdoenzyme molybdenum cofactor. Adenylated molybdopterin + Molybdate <=> Molybdoenzyme molybdenum cofactor + AMP + H2O (R09735, EC 2.10.1.1). Catalysed by molybdopterin molybdotransferase: moeA2 (JTY_0447), moeA1 (JTY_1021).

Phenylalanine biosynthesis, chorismate => phenylpyruvate => phenylalanine (module M00024, partly present):
1. Chorismate <=> Prephenate (R01715, EC 5.4.99.5). Catalysed by chorismate mutase: JTY_0972, JTY_1906.
2. Prephenate <=> Phenylpyruvate. Prephenate <=> Phenylpyruvate + H2O + CO2 (R01373, EC 4.2.1.51). Catalysed by prephenate dehydratase: pheA (JTY_3903).
3. Phenylpyruvate <=> L-Phenylalanine. L-Phenylalanine + 2-Oxoglutarate <=> Phenylpyruvate + L-Glutamate (R00694, EC 2.6.1.9). Catalysed by histidinol-phosphate aminotransferase: hisC1, cobC, hisC2.

Tyrosine biosynthesis, chorismate => HPP => tyrosine (module M00025, partly present):
1. Chorismate <=> Prephenate. Reaction R01715 (JTY_0972, JTY_1906), as in step 1 of module M00024.
2. Prephenate <=> 3-(4-Hydroxyphenyl)pyruvate. Prephenate + NAD+ <=> 3-(4-Hydroxyphenyl)pyruvate + CO2 + NADH + H+ (R01728, EC 1.3.1.12). Catalysed by prephenate dehydrogenase: tyrA (JTY_3815).
3. 3-(4-Hydroxyphenyl)pyruvate <=> L-Tyrosine. L-Tyrosine + 2-Oxoglutarate <=> 3-(4-Hydroxyphenyl)pyruvate + L-Glutamate (R00734, EC 2.6.1.9). Catalysed by histidinol-phosphate aminotransferase: hisC1, cobC, hisC2.

Methionine degradation (module M00035, partly present):
1. L-Methionine <=> S-Adenosyl-L-methionine. Orthophosphate + Diphosphate + S-Adenosyl-L-methionine <=> ATP + L-Methionine + H2O (R00177, EC 2.5.1.6). Catalysed by S-adenosylmethionine synthetase: metK (JTY_1428).
2. S-Adenosyl-L-methionine <=> S-Adenosyl-L-homocysteine. Reaction R04858. No gene is listed for this step.
3. S-Adenosyl-L-homocysteine <=> L-Homocysteine. S-Adenosyl-L-homocysteine + H2O <=> Adenosine + L-Homocysteine (R00192, EC 3.13.2.1). Catalysed by adenosylhomocysteinase: sahH (JTY_3273).
4. L-Serine + L-Homocysteine <=> L-Cystathionine. L-Serine + L-Homocysteine <=> L-Cystathionine + H2O (R01290, EC 4.2.1.22). Catalysed by cystathionine beta-synthase: cbs (JTY_1108).

C1-unit interconversion, prokaryotes (module M00140, partly present):
1. Tetrahydrofolate <=> 5,10-Methylenetetrahydrofolate. 5,10-Methylenetetrahydrofolate + Glycine + H2O <=> Tetrahydrofolate + L-Serine (R00945, EC 2.1.2.1). Catalysed by glycine hydroxymethyltransferase: glyA2 (JTY_0072), glyA (JTY_1126).
2. 5,10-Methylenetetrahydrofolate <=> 5,10-Methenyltetrahydrofolate. 5,10-Methylenetetrahydrofolate + NADP+ <=> 5,10-Methenyltetrahydrofolate + NADPH (R01220, EC 1.5.1.5). Catalysed by methylenetetrahydrofolate dehydrogenase (NADP+) / methenyltetrahydrofolate cyclohydrolase: folD (JTY_3428).
3. 5,10-Methenyltetrahydrofolate <=> 10-Formyltetrahydrofolate. 5,10-Methenyltetrahydrofolate + H2O <=> 10-Formyltetrahydrofolate + H+ (R01655, EC 3.5.4.9). Catalysed by methylenetetrahydrofolate dehydrogenase (NADP+) / methenyltetrahydrofolate cyclohydrolase: folD.
4. 10-Formyltetrahydrofolate <=> Tetrahydrofolate. Reaction R00943. No gene is listed for this step.

Isoleucine biosynthesis, pyruvate => 2-oxobutanoate (module M00535, partly present):
1. Pyruvate <=> (R)-2-Methylmalate. Reaction R07399. No gene is listed for this step.
2. (R)-2-Methylmalate <=> 2-Methylmaleate. (R)-2-Methylmalate <=> 2-Methylmaleate + H2O (R03896, EC 4.2.1.35). Catalysed by 3-isopropylmalate/(R)-2-methylmalate dehydratase large subunit: leuC; 3-isopropylmalate/(R)-2-methylmalate dehydratase small subunit: leuD.
3. 2-Methylmaleate <=> D-erythro-3-Methylmalate. 2-Methylmaleate + H2O <=> D-erythro-3-Methylmalate (R03898, EC 4.2.1.35). Catalysed by 3-isopropylmalate/(R)-2-methylmalate dehydratase large subunit: leuC; 3-isopropylmalate/(R)-2-methylmalate dehydratase small subunit: leuD.
4. D-erythro-3-Methylmalate <=> 2-Oxobutanoate. 2-Oxobutanoate + CO2 + NADH + H+ <=> D-erythro-3-Methylmalate + NAD+ (R00994, EC 1.1.1.85). Catalysed by 3-isopropylmalate dehydrogenase: leuB.

Thiamine salvage pathway, HMP/HET => TMP (module M00899, partly present):
1. 5-(2-Hydroxyethyl)-4-methylthiazole <=> 4-Methyl-5-(2-phosphooxyethyl)thiazole. Reaction R04448. No gene is listed for this step.
2. New starting compound: 4-Amino-5-hydroxymethyl-2-methylpyrimidine <=> 4-Amino-2-methyl-5-(phosphooxymethyl)pyrimidine. ATP + 4-Amino-5-hydroxymethyl-2-methylpyrimidine <=> ADP + 4-Amino-2-methyl-5-(phosphooxymethyl)pyrimidine (R03471, EC 2.7.1.49). Catalysed by hydroxymethylpyrimidine/phosphomethylpyrimidine kinase: thiD.
3. 4-Amino-2-methyl-5-(phosphooxymethyl)pyrimidine <=> 4-Amino-5-hydroxymethyl-2-methylpyrimidine diphosphate. Reaction R04509 (thiD), as in step 7 of module M00895.
4. 4-Amino-5-hydroxymethyl-2-methylpyrimidine diphosphate + 4-Methyl-5-(2-phosphooxyethyl)thiazole <=> Thiamin monophosphate. 4-Amino-5-hydroxymethyl-2-methylpyrimidine diphosphate + 4-Methyl-5-(2-phosphooxyethyl)thiazole <=> Diphosphate + Thiamin monophosphate (R03223, EC 2.5.1.3). Catalysed by thiamine-phosphate pyrophosphorylase: thiE.

GDP-DDmanHep biosynthesis, sedoheptulose-7P => GDP-DDmanHep (module M01028, partly present):
1. Sedoheptulose 7-phosphate <=> D-glycero-alpha-D-manno-Heptose 7-phosphate (R09769, EC 5.3.1.28). Catalysed by D-sedoheptulose 7-phosphate isomerase: gmhA (JTY_0117).
2. D-glycero-alpha-D-manno-Heptose 7-phosphate <=> D-glycero-alpha-D-manno-Heptose 1,7-bisphosphate. D-glycero-alpha-D-manno-Heptose 7-phosphate + ATP <=> D-glycero-alpha-D-manno-Heptose 1,7-bisphosphate + ADP (R09770, EC 2.7.1.168). Catalysed by D-glycero-alpha-D-manno-heptose-7-phosphate kinase: JTY_0119.
3. D-glycero-alpha-D-manno-Heptose 1,7-bisphosphate <=> D-glycero-alpha-D-manno-Heptose 1-phosphate. D-glycero-alpha-D-manno-Heptose 1,7-bisphosphate + H2O <=> D-glycero-alpha-D-manno-Heptose 1-phosphate + Orthophosphate (R09771, EC 3.1.3.83). Catalysed by D-glycero-D-manno-heptose 1,7-bisphosphate phosphatase: JTY_0118.
4. D-glycero-alpha-D-manno-Heptose 1-phosphate <=> GDP-D-glycero-alpha-D-manno-heptose. Reaction R09772. No gene is listed for this step.

GABA biosynthesis, eukaryotes, putrescine => GABA (module M00135, partly present):
1. Putrescine <=> N-Acetylputrescine. Reaction R01156. No gene is listed for this step.
2. N-Acetylputrescine <=> N4-Acetylaminobutanal. N-Acetylputrescine + H2O + Oxygen <=> N4-Acetylaminobutanal + Ammonia + Hydrogen peroxide (R04025, EC 1.4.3.4). Catalysed by monoamine oxidase: aofH (JTY_3189).
3. N4-Acetylaminobutanal <=> 4-Acetamidobutanoate. N4-Acetylaminobutanal + NAD+ + H2O <=> 4-Acetamidobutanoate + NADH + H+ (R05050, EC 1.2.1.3). Catalysed by aldehyde dehydrogenase (NAD+): JTY_0153, JTY_0228, aldA (JTY_0790).
4. 4-Acetamidobutanoate <=> 4-Aminobutanoate. Reaction R01987. No gene is listed for this step.

Glycogen degradation, glycogen => glucose-6P (module M00855, partly present):
1. Starch <=> D-Glucose 1-phosphate. Starch + Orthophosphate <=> Amylose + D-Glucose 1-phosphate (R02111, EC 2.4.1.1). Catalysed by glycogen phosphorylase: glgP (JTY_1364); 4-alpha-glucanotransferase: malQ (JTY_1798).
2. D-Glucose 1-phosphate <=> D-Glucose 6-phosphate (R08639, EC 5.4.2.2). Catalysed by phosphoglucomutase: pgmA.

GDP-D-Rha biosynthesis, GDP-Man => GDP-D-Rha (module M01018, partly present):
1. GDP-mannose <=> GDP-4-dehydro-6-deoxy-D-mannose. Reaction R00888. No gene is listed for this step.
2. GDP-4-dehydro-6-deoxy-D-mannose <=> GDP-6-deoxy-D-mannose. GDP-6-deoxy-D-mannose + NAD+ <=> GDP-4-dehydro-6-deoxy-D-mannose + NADH + H+ (R03397, EC 1.1.1.281). Catalysed by GDP-4-dehydro-6-deoxy-D-mannose reductase: gca (JTY_0116). Alternatively: GDP-6-deoxy-D-mannose + NADP+ <=> GDP-4-dehydro-6-deoxy-D-mannose + NADPH + H+ (R03399, EC 1.1.1.281). Catalysed by GDP-4-dehydro-6-deoxy-D-mannose reductase: gca.

Further reactions:
* (25R)-3alpha,7alpha,12alpha-Trihydroxy-5beta-cholestan-26-oyl-CoA <=> (25S)-3alpha,7alpha,12alpha-Trihydroxy-5beta-cholestan-26-oyl-CoA (R08734, EC 5.1.99.4). Catalysed by alpha-methylacyl-CoA racemase: far (JTY_0877), mcr (JTY_1178).
* (25R)-3alpha,7alpha-Dihydroxy-5beta-cholestanoyl-CoA <=> (25S)-3alpha,7alpha-Dihydroxy-5beta-cholestanoyl-CoA (R08739, EC 5.1.99.4). Catalysed by alpha-methylacyl-CoA racemase: far, mcr.
* Obtusifoliol <=> 4alpha-Methyl-5alpha-ergosta-8,14,24(28)-trien-3beta-ol. Obtusifoliol + 3 [Reduced NADPH---hemoprotein reductase] + 3 Oxygen <=> 4alpha-Methyl-5alpha-ergosta-8,14,24(28)-trien-3beta-ol + Formate + 3 [Oxidized NADPH---hemoprotein reductase] + 4 H2O (R05731, EC 1.14.14.154). Catalysed by sterol 14alpha-demethylase: cyp51 (JTY_0786).
* 3-Hydroxypropionyl-CoA <=> Propenoyl-CoA. 3-Hydroxypropionyl-CoA <=> Propenoyl-CoA + H2O (R03045, EC 4.2.1.17). Catalysed by enoyl-CoA hydratase: echA8, echA12, echA14, echA17; 3-hydroxyacyl-CoA dehydrogenase / enoyl-CoA hydratase / 3-hydroxybutyryl-CoA epimerase: fadB.
* Lanosterol <=> 4,4-Dimethyl-5alpha-cholesta-8,14,24-trien-3beta-ol. Lanosterol + 3 [Reduced NADPH---hemoprotein reductase] + 3 Oxygen <=> 4,4-Dimethyl-5alpha-cholesta-8,14,24-trien-3beta-ol + Formate + 3 [Oxidized NADPH---hemoprotein reductase] + 4 H2O (R05640, EC 1.14.14.154). Catalysed by sterol 14alpha-demethylase: cyp51.
* 2-Hydroxy-2,4-pentadienoate <=> 4-Hydroxy-2-oxopentanoate. 2-Hydroxy-2,4-pentadienoate + H2O <=> 4-Hydroxy-2-oxopentanoate (R02601, EC 4.2.1.80). Catalysed by 2-keto-4-pentenoate hydratase: JTY_3601.
* 4-Hydroxy-2-oxopentanoate <=> Pyruvate + Acetaldehyde. Acetaldehyde + Pyruvate <=> 4-Hydroxy-2-oxopentanoate (R00750, EC 4.1.3.39). Catalysed by 4-hydroxy 2-oxovalerate aldolase: mhpE (JTY_3534), JTY_3599.
* Acetaldehyde <=> Acetyl-CoA. Acetaldehyde + CoA + NAD+ <=> Acetyl-CoA + NADH + H+ (R00228, EC 1.2.1.10). Catalysed by acetaldehyde dehydrogenase: JTY_3600.
* 3-Oxo-OPC8-CoA <=> OPC6-CoA. OPC6-CoA + Acetyl-CoA <=> CoA + 3-Oxo-OPC8-CoA (R07891, EC 2.3.1.16). Catalysed by acetyl-CoA acyltransferase: ltp1, fadA5, fadA6.
* 3-Oxo-OPC6-CoA <=> OPC4-CoA. OPC4-CoA + Acetyl-CoA <=> CoA + 3-Oxo-OPC6-CoA (R07895, EC 2.3.1.16). Catalysed by acetyl-CoA acyltransferase: ltp1, fadA5, fadA6.
* 3-Oxo-OPC4-CoA <=> (+)-7-Isojasmonic acid CoA. (+)-7-Isojasmonic acid CoA + Acetyl-CoA <=> CoA + 3-Oxo-OPC4-CoA (R07899, EC 2.3.1.16). Catalysed by acetyl-CoA acyltransferase: ltp1, fadA5, fadA6.
* (2S)-Ethylmalonyl-CoA <=> (2R)-Ethylmalonyl-CoA (R09979, EC 5.1.99.1). Catalysed by methylmalonyl-CoA/ethylmalonyl-CoA epimerase: JTY_1358.
* 2-Oxoglutarate <=> L-Glutamate. L-Glutamate + NADP+ + H2O <=> 2-Oxoglutarate + Ammonia + NADPH + H+ (R00248, EC 1.4.1.13). Catalysed by glutamate synthase (NADPH) large chain: gltB (JTY_3924); glutamate synthase (NADPH) small chain: gltD (JTY_3923).
* D-Erythrose 4-phosphate + Glycerone phosphate <=> Sedoheptulose 1,7-bisphosphate. Sedoheptulose 1,7-bisphosphate <=> Glycerone phosphate + D-Erythrose 4-phosphate (R01829, EC 4.1.2.13). Catalysed by fructose-bisphosphate aldolase, class II: fba.
* S-Adenosylmethioninamine <=> 5'-Methylthioadenosine. S-Adenosylmethioninamine + Putrescine <=> 5'-Methylthioadenosine + Spermidine (R01920, EC 2.5.1.16). Catalysed by spermidine synthase: speE (JTY_2619).
* 5'-Methylthioadenosine <=> 5-Methylthio-D-ribose. 5'-Methylthioadenosine + H2O <=> Adenine + 5-Methylthio-D-ribose (R01401, EC 3.2.2.9). Catalysed by adenosylhomocysteine nucleosidase: mtn (JTY_0095).
* 5'-Methylthioadenosine <=> S-Methyl-5-thio-D-ribose 1-phosphate. 5'-Methylthioadenosine + Orthophosphate <=> Adenine + S-Methyl-5-thio-D-ribose 1-phosphate (R01402, EC 2.4.2.28). Catalysed by 5'-methylthioadenosine phosphorylase: pnp (JTY_0549); purine-nucleoside/S-methyl-5'-thioadenosine phosphorylase / adenosine deaminase: yfiH (JTY_2160).
* Cobalt-sirohydrochlorin <=> Cobalt-factor III. Cobalt-sirohydrochlorin + S-Adenosyl-L-methionine <=> Cobalt-factor III + S-Adenosyl-L-homocysteine (R05808, EC 2.1.1.151). Catalysed by precorrin-2 C20-methyltransferase / precorrin-3B C17-methyltransferase: cobI.
* Cobalt-precorrin 4 <=> Cobalt-precorrin 5A. Cobalt-precorrin 4 + S-Adenosyl-L-methionine <=> Cobalt-precorrin 5A + S-Adenosyl-L-homocysteine (R05810, EC 2.1.1.271). Catalysed by precorrin-4/cobalt-precorrin-4 C11-methyltransferase: cobM.
* Cobalt-precorrin 6 <=> Cobalt-dihydro-precorrin 6. Cobalt-precorrin 6 + NADH + H+ <=> Cobalt-dihydro-precorrin 6 + NAD+ (R05812, EC 1.3.1.106). Catalysed by precorrin-6A/cobalt-precorrin-6A reductase: cobK.
* Cobalt-dihydro-precorrin 6 <=> Cobalt-precorrin 7. Cobalt-dihydro-precorrin 6 + S-Adenosyl-L-methionine <=> Cobalt-precorrin 7 + S-Adenosyl-L-homocysteine + CO2 (R07774, EC 2.1.1.196). Catalysed by precorrin-6B C5,15-methyltransferase / cobalt-precorrin-6B C5,C15-methyltransferase: cobLb.
* Cobalt-precorrin 7 <=> Cobalt-precorrin 8. Cobalt-precorrin 7 + S-Adenosyl-L-methionine <=> Cobalt-precorrin 8 + S-Adenosyl-L-homocysteine (R07775, EC 2.1.1.289). Catalysed by precorrin-6B C5,15-methyltransferase / cobalt-precorrin-6B C5,C15-methyltransferase: cobLb.
* Cobalt-precorrin 8 <=> Cobyrinate (R05814, EC 5.4.99.60). Catalysed by precorrin-8X/cobalt-precorrin-8 methylmutase: cobH.
* Cobyrinate <=> Cob(II)yrinate a,c diamide. Cobyrinate + 2 L-Glutamine + 2 ATP + 2 H2O <=> Cob(II)yrinate a,c diamide + 2 L-Glutamate + 2 ADP + 2 Orthophosphate (R05815, EC 6.3.5.11). Catalysed by cobyrinic acid a,c-diamide synthase: cobB.
* Geranylgeranyl diphosphate <=> Prephytoene diphosphate. 2 Geranylgeranyl diphosphate <=> Diphosphate + Prephytoene diphosphate (R02065, EC 2.5.1.32). Catalysed by 15-cis-phytoene synthase: phyA (JTY_3467).
* Prephytoene diphosphate <=> 15-cis-Phytoene. Prephytoene diphosphate <=> Diphosphate + 15-cis-Phytoene (R04218, EC 2.5.1.32). Catalysed by 15-cis-phytoene synthase: phyA.
* Dolichyl phosphate D-mannose + [Protein]-L-serine <=> (Man)1 (Ser/Thr)1. Dolichyl phosphate D-mannose + [Protein]-L-serine <=> Dolichyl phosphate + G13027 (R07620, EC 2.4.1.109). Catalysed by dolichyl-phosphate-mannose-protein mannosyltransferase: JTY_1031.
* 5-Aminopentanoate <=> 5-Oxopentanoate. 5-Aminopentanoate + 2-Oxoglutarate <=> 5-Oxopentanoate + L-Glutamate (R02274, EC 2.6.1.48). Catalysed by 4-aminobutyrate aminotransferase / (S)-3-amino-2-methylpropionate transaminase / 5-aminovalerate transaminase: gabT.
* 5-Oxopentanoate <=> Glutarate. 5-Oxopentanoate + NAD+ + H2O <=> Glutarate + NADH + H+ (R02401, EC 1.2.1.20). Catalysed by succinate-semialdehyde dehydrogenase / glutarate-semialdehyde dehydrogenase: gabD1, gabD2.
* Glutaryl-CoA <=> Crotonoyl-CoA. Glutaryl-CoA + Electron-transferring flavoprotein <=> Crotonoyl-CoA + Reduced electron-transferring flavoprotein + CO2 (R02488, EC 1.3.8.6). Catalysed by glutaryl-CoA dehydrogenase: fadE7 (JTY_0407).
* L-2-Aminoadipate 6-semialdehyde <=> L-2-Aminoadipate (R13037). Catalysed by L-aminoadipate-semialdehyde dehydrogenase: pcd (JTY_3318).
* D-Glycerate <=> 2-Phospho-D-glycerate. D-Glycerate + ATP <=> 2-Phospho-D-glycerate + ADP (R08572, EC 2.7.1.165). Catalysed by glycerate 2-kinase: JTY_2215.
* Glycolate + Oxygen <=> Glyoxylate + Hydrogen peroxide (R00475, EC 1.1.3.15). Catalysed by glycolate dehydrogenase FAD-linked subunit: JTY_2289.
* Malonyl-[acp] methyl ester <=> 3-Ketoglutaryl-[acp] methyl ester. Malonyl-[acp] methyl ester + Malonyl-[acyl-carrier protein] <=> 3-Ketoglutaryl-[acp] methyl ester + CO2 + Acyl-carrier protein (R10115, EC 2.3.1.179). Catalysed by 3-oxoacyl-[acyl-carrier-protein] synthase II: pks6a.
* 3-Ketoglutaryl-[acp] methyl ester <=> 3-Hydroxyglutaryl-[acp] methyl ester. 3-Ketoglutaryl-[acp] methyl ester + NADPH + H+ <=> 3-Hydroxyglutaryl-[acp] methyl ester + NADP+ (R10116, EC 1.1.1.100). Catalysed by 3-oxoacyl-[acyl-carrier protein] reductase: fabG4, fabG, JTY_3624.
* Glutaryl-[acp] methyl ester <=> 3-Ketopimeloyl-[acp] methyl ester. Glutaryl-[acp] methyl ester + Malonyl-[acyl-carrier protein] <=> 3-Ketopimeloyl-[acp] methyl ester + CO2 + Acyl-carrier protein (R10119, EC 2.3.1.179). Catalysed by 3-oxoacyl-[acyl-carrier-protein] synthase II: pks6a.
* 3-Ketopimeloyl-[acp] methyl ester <=> 3-Hydroxypimeloyl-[acp] methyl ester. 3-Ketopimeloyl-[acp] methyl ester + NADPH + H+ <=> 3-Hydroxypimeloyl-[acp] methyl ester + NADP+ (R10120, EC 1.1.1.100). Catalysed by 3-oxoacyl-[acyl-carrier protein] reductase: fabG4, fabG, JTY_3624.
* Guanosine <=> alpha-D-Ribose 1-phosphate. Guanosine + Orthophosphate <=> Guanine + alpha-D-Ribose 1-phosphate (R02147, EC 2.4.2.1). Catalysed by purine-nucleoside phosphorylase: deoD_1 (JTY_3332), deoD_2 (JTY_3352), deoD_3 (JTY_3372); purine-nucleoside/S-methyl-5'-thioadenosine phosphorylase / adenosine deaminase: yfiH.
* D-Ribulose 1-phosphate <=> Glycerone phosphate. D-Ribulose 1-phosphate <=> Glycerone phosphate + Glycolaldehyde (R12696, EC 4.1.2.17). Catalysed by L-fuculose-phosphate aldolase: fucA (JTY_0747).
* Chorismate <=> 4-Hydroxybenzoate. 4-Hydroxybenzoate + Pyruvate <=> Chorismate (R01302, EC 4.1.3.40). Catalysed by chorismate lyase: JTY_2965.
* 2-Methoxy-6-all-trans-polyprenyl-1,4-benzoquinol <=> 5-Methoxy-2-methyl-3-(all-trans-polyprenyl)benzene-1,4-diol. S-Adenosyl-L-methionine + 2-Methoxy-6-all-trans-polyprenyl-1,4-benzoquinol <=> S-Adenosyl-L-homocysteine + 5-Methoxy-2-methyl-3-(all-trans-polyprenyl)benzene-1,4-diol (R09737, EC 2.1.1.201). Catalysed by demethylmenaquinone methyltransferase / 2-methoxy-6-polyprenyl-1,4-benzoquinol methylase: ubiE.
* UDP-glucose <=> UDP-glucuronate. UDP-glucose + H2O + 2 NAD+ <=> UDP-glucuronate + 2 NADH + 2 H+ (R00286, EC 1.1.1.22). Catalysed by UDPglucose 6-dehydrogenase: udgA (JTY_0332).
* D-Xylulose <=> D-Xylulose 5-phosphate. ATP + D-Xylulose <=> ADP + D-Xylulose 5-phosphate (R01639, EC 2.7.1.17). Catalysed by xylulokinase: xylB (JTY_0749).
* trans-Cinnamate <=> cis-3-(3-Carboxyethenyl)-3,5-cyclohexadiene-1,2-diol. trans-Cinnamate + Oxygen + NADH + H+ <=> cis-3-(3-Carboxyethenyl)-3,5-cyclohexadiene-1,2-diol + NAD+ (R06783, EC 1.14.12.19). Catalysed by 3-phenylpropionate/trans-cinnamate dioxygenase ferredoxin reductase component: JTY_1889.
* 5-Carboxy-2-pentenoyl-CoA <=> (3S)-3-Hydroxyadipyl-CoA. 5-Carboxy-2-pentenoyl-CoA + H2O <=> (3S)-3-Hydroxyadipyl-CoA (R06942, EC 4.2.1.17). Catalysed by enoyl-CoA hydratase: echA8, echA12, echA14, echA17; 3-hydroxyacyl-CoA dehydrogenase / enoyl-CoA hydratase / 3-hydroxybutyryl-CoA epimerase: fadB.
* (3S)-3-Hydroxyadipyl-CoA <=> 3-Oxoadipyl-CoA. (3S)-3-Hydroxyadipyl-CoA + NAD+ <=> 3-Oxoadipyl-CoA + NADH + H+ (R06941, EC 1.1.1.157, 1.1.1.35). Catalysed by 3-hydroxybutyryl-CoA dehydrogenase: fadB2 (JTY_0478), fadB3 (JTY_1729); 3-hydroxyacyl-CoA dehydrogenase / enoyl-CoA hydratase / 3-hydroxybutyryl-CoA epimerase: fadB.
* 3-Oxoadipyl-CoA <=> Succinyl-CoA. Succinyl-CoA + Acetyl-CoA <=> CoA + 3-Oxoadipyl-CoA (R00829, EC 2.3.1.16). Catalysed by acetyl-CoA acyltransferase: ltp1, fadA5, fadA6.
* Pyruvate <=> L-Alanine. L-Alanine + 2-Oxoglutarate <=> Pyruvate + L-Glutamate (R00258, EC 2.6.1.2). Catalysed by alanine-synthesizing transaminase: aspC (JTY_0346).
* Anthraniloyl-CoA <=> 2-Methylquinolin-4-ol. Anthraniloyl-CoA + 2 Malonyl-CoA <=> 2-Methylquinolin-4-ol + 3 CO2 + 3 CoA (R12049, EC 2.3.1.-). Catalysed by acyl carrier protein: JTY_1380, acpP (JTY_2255).
* Indoleglycerol phosphate <=> Indole. Indoleglycerol phosphate <=> Indole + D-Glyceraldehyde 3-phosphate (R02340, EC 4.2.1.20). Catalysed by tryptophan synthase alpha chain: trpA; tryptophan synthase beta chain: trpB.
* 2-Oxo-3-hydroxy-4-phosphobutanoate <=> O-Phospho-4-hydroxy-L-threonine. O-Phospho-4-hydroxy-L-threonine + 2-Oxoglutarate <=> 2-Oxo-3-hydroxy-4-phosphobutanoate + L-Glutamate (R05085, EC 2.6.1.52). Catalysed by phosphoserine aminotransferase: serC.
* Pyridoxine phosphate <=> Pyridoxal phosphate. Pyridoxine phosphate + Oxygen <=> Hydrogen peroxide + Pyridoxal phosphate (R00278, EC 1.4.3.5). Catalysed by pyridoxamine 5'-phosphate oxidase: pdxH (JTY_2626).
* L-4-Hydroxyphenylglycine + L-Arginine + L-Serine <=> Nocardicin G. 5 ATP + 3 L-4-Hydroxyphenylglycine + L-Arginine + L-Serine + H2O <=> 5 AMP + 5 Diphosphate + Nocardicin G + L-4-Hydroxyphenylglycyl-L-arginine (R10880). Catalysed by MbtH protein: mbtH (JTY_2385).
* Adenosine <=> Inosine. Adenosine + H2O <=> Inosine + Ammonia (R01560, EC 3.5.4.4). Catalysed by adenosine deaminase: add_1 (JTY_3339), add_2 (JTY_3359), add_3 (JTY_3379); purine-nucleoside/S-methyl-5'-thioadenosine phosphorylase / adenosine deaminase: yfiH.
* Inosine <=> Hypoxanthine. Inosine + Orthophosphate <=> Hypoxanthine + alpha-D-Ribose 1-phosphate (R01863, EC 2.4.2.1). Catalysed by purine-nucleoside phosphorylase: deoD_1, deoD_2, deoD_3; purine-nucleoside/S-methyl-5'-thioadenosine phosphorylase / adenosine deaminase: yfiH.
* Thiamin monophosphate <=> Thiamine. Thiamin monophosphate + H2O <=> Thiamine + Orthophosphate (R02135, EC 3.1.3.100). Catalysed by ribosome biogenesis GTPase / thiamine phosphate phosphatase: JTY_3253.
* 2-trans,6-trans-Farnesal <=> Farnesoic acid. 2-trans,6-trans-Farnesal + NAD+ + H2O <=> Farnesoic acid + NADH + H+ (R08146, EC 1.2.1.3). Catalysed by aldehyde dehydrogenase (NAD+): JTY_0153, JTY_0228, aldA.
* L-Threonine <=> 2-Oxobutanoate. L-Threonine <=> 2-Oxobutanoate + Ammonia (R00996, EC 4.3.1.19). Catalysed by threonine dehydratase: ilvA (JTY_1586).
* S-Adenosyl-L-homocysteine <=> S-Ribosyl-L-homocysteine. S-Adenosyl-L-homocysteine + H2O <=> S-Ribosyl-L-homocysteine + Adenine (R00194, EC 3.2.2.9). Catalysed by adenosylhomocysteine nucleosidase: mtn.
* (2R)-3-Sulfolactate <=> 3-Sulfopyruvate. (2R)-3-Sulfolactate + NAD+ <=> 3-Sulfopyruvate + NADH + H+ (R07136, EC 1.1.1.37). Catalysed by malate dehydrogenase: mdh.
* Sedoheptulose 7-phosphate <=> D-glycero-beta-D-manno-Heptose 7-phosphate (R05645, EC 5.3.1.28). Catalysed by D-sedoheptulose 7-phosphate isomerase: gmhA.
* D-glycero-beta-D-manno-Heptose 1,7-bisphosphate <=> D-glycero-beta-D-manno-Heptose 1-phosphate. D-glycero-beta-D-manno-Heptose 1,7-bisphosphate + H2O <=> D-glycero-beta-D-manno-Heptose 1-phosphate + Orthophosphate (R05647, EC 3.1.3.82). Catalysed by D-glycero-D-manno-heptose 1,7-bisphosphate phosphatase: JTY_0118.
* 3-Oxopropanoate <=> Acetyl-CoA. 3-Oxopropanoate + CoA + NAD+ <=> Acetyl-CoA + CO2 + NADH + H+ (R00705, EC 1.2.1.18, 1.2.1.27). Catalysed by malonate-semialdehyde dehydrogenase (acetylating) / methylmalonate-semialdehyde dehydrogenase: mmsA (JTY_0774).
* 3-Oxopropanoate <=> Acetyl-CoA. 3-Oxopropanoate + CoA + NADP+ <=> Acetyl-CoA + CO2 + NADPH + H+ (R00706, EC 1.2.1.18). Catalysed by malonate-semialdehyde dehydrogenase (acetylating) / methylmalonate-semialdehyde dehydrogenase: mmsA.
* O-Phospho-L-homoserine <=> L-Threonine. O-Phospho-L-homoserine + H2O <=> L-Threonine + Orthophosphate (R01466, EC 4.2.3.1). Catalysed by threonine synthase: thrC (JTY_1330).
* N-Acylsphingosine <=> Sphingosine. N-Acylsphingosine + H2O <=> Fatty acid + Sphingosine (R01494, EC 3.5.1.23). Catalysed by neutral ceramidase: JTY_0688.
* Acetyl-CoA <=> Acetyl-[acyl-carrier protein]. Acetyl-CoA + Acyl-carrier protein <=> CoA + Acetyl-[acyl-carrier protein] (R01624, EC 2.3.1.-). Catalysed by fatty acid synthase, bacteria type: fas.
* L-Serine <=> Pyruvate. L-Serine <=> Pyruvate + Ammonia (R00220, EC 4.3.1.17, 4.3.1.19). Catalysed by L-serine dehydratase: sdaA (JTY_0071); threonine dehydratase: ilvA.
* 3-Aminopropanal <=> beta-Alanine. 3-Aminopropanal + NAD+ + H2O <=> beta-Alanine + NADH + H+ (R00904, EC 1.2.1.3). Catalysed by aldehyde dehydrogenase (NAD+): JTY_0153, JTY_0228, aldA.
* 8-Amino-7-(carboxyamino)nonanoate <=> Dethiobiotin. 8-Amino-7-(carboxyamino)nonanoate + ATP <=> Dethiobiotin + ADP + Orthophosphate (R12934, EC 6.3.3.3). Catalysed by dethiobiotin synthetase: bioD.
* 1D-myo-Inositol 3-phosphate <=> myo-Inositol. 1D-myo-Inositol 3-phosphate + H2O <=> myo-Inositol + Orthophosphate (R01187, EC 3.1.3.25). Catalysed by myo-inositol-1(or 4)-monophosphatase: impA (JTY_1617), suhB (JTY_2708).
* sn-Glycerol 3-phosphate <=> 1-Acyl-sn-glycerol 3-phosphate. sn-Glycerol 3-phosphate + Acyl-CoA <=> 1-Acyl-sn-glycerol 3-phosphate + CoA (R00851, EC 2.3.1.15). Catalysed by glycerol-3-phosphate O-acyltransferase: plsB1 (JTY_1577), plsB2 (JTY_2494).
* 1-Acyl-sn-glycerol 3-phosphate <=> Phosphatidate. Phosphatidate + CoA <=> 1-Acyl-sn-glycerol 3-phosphate + Acyl-CoA (R02241, EC 2.3.1.51). Catalysed by 1-acyl-sn-glycerol-3-phosphate acyltransferase: JTY_2191.
* 1,2-Diacyl-sn-glycerol <=> Triacylglycerol. Triacylglycerol + CoA <=> 1,2-Diacyl-sn-glycerol + Acyl-CoA (R02251, EC 2.3.1.20). Catalysed by wax synthase / diacylglycerol O-acyltransferase: JTY_0227, JTY_0917, JTY_1461, JTY_1776, JTY_2294, JTY_2496, JTY_3107, JTY_3108, JTY_3148, JTY_3259, JTY_3443, JTY_3544, JTY_3796, JTY_3801; diacylglycerol O-acyltransferase / trehalose O-mycolyltransferase / mycolyltransferase Ag85: fbpC, fbpB, fbpA.
* 2,5-Dioxopentanoate <=> 2-Oxoglutarate. 2,5-Dioxopentanoate + NADP+ + H2O <=> 2-Oxoglutarate + NADPH + H+ (R00264, EC 1.2.1.3). Catalysed by aldehyde dehydrogenase (NAD+): JTY_0153, JTY_0228, aldA.
* dTDP-4-oxo-6-deoxy-D-glucose <=> dTDP-4-amino-4,6-dideoxy-D-galactose. dTDP-4-amino-4,6-dideoxy-D-galactose + 2-Oxoglutarate <=> dTDP-4-oxo-6-deoxy-D-glucose + L-Glutamate (R04438, EC 2.6.1.59). Catalysed by dTDP-4-amino-4,6-dideoxygalactose transaminase: JTY_1542.
* L-Arogenate <=> L-Phenylalanine. L-Arogenate <=> L-Phenylalanine + H2O + CO2 (R00691, EC 4.2.1.51). Catalysed by prephenate dehydratase: pheA.
* L-Glutamate 5-semialdehyde <=> L-Glutamate. L-Glutamate 5-semialdehyde + NADP+ + H2O <=> L-Glutamate + NADPH + H+ (R13148, EC 1.2.1.88). Catalysed by 1-pyrroline-5-carboxylate dehydrogenase: rocA (JTY_1222).
* Hexadecanoic acid <=> Palmitoyl-CoA. ATP + Hexadecanoic acid + CoA <=> AMP + Palmitoyl-CoA + Diphosphate (R01280, EC 6.2.1.3). Catalysed by long-chain-fatty-acid---CoA ligase: JTY_2196, fadD15 (JTY_2197); long-chain-fatty-acid---CoA ligase: fadD13 (JTY_3109).
